521095.6 (emmamglass/ProbioticsAndWomensHealth): Phenylalanine metabolism
Organism: Lancefieldella parvula DSM 20469
6 reactions and 10 genes.
The model file names no subsystems; reactions are grouped by the subsystem or pathway that their identifiers have in BiGG, VMH, KEGG or MetaCyc, so a group may be only a fragment of its pathway.
Gene identifiers with a prefix, such as lagg:B0E33_10030, appear to be sequence matches in KEGG and can belong to other species.

reaction | equation | compartment | EC | gene rule | PMID
2-phenylacetamide amidohydrolase | 2-Phenylacetamide + H2O + H+ <-> PACT + NH3 | cytosol | 3.5.1.4 | lagg:B0E33_10030 | -
Phenylacetate-Coa Ligase | ATP + CoA + PACT -> Phenylacetyl-CoA + PPi + AMP + 2 H+ | cytosol | 6.2.1.30 | dalk:DSCA_28400 or dba:Dbac_1405 or dov:DSCO28_35770 or dwd:DSCW_47150 | -
3-Hydroxyadipyl-Coa Dehydrogenase | (3S)-3-Hydroxyadipyl-CoA + NAD <-> 3-Oxoadipyl-CoA + NADH + H+ | cytosol | 1.1.1.157, 1.1.1.35 | apv:Apar_0174 | -
Phenylalanine Transaminase | L-Glutamate + Phenylpyruvate <-> 2-Oxoglutarate + L-Phenylalanine | cytosol | 2.6.1.1, 2.6.1.5, 2.6.1.57 | mdv:C5Q96_00430 or apv:Apar_0108 | -
Acetaldehyde Dehydrogenase (Acetylating) | NAD + CoA + Acetaldehyde <-> NADH + Acetyl-CoA + H+ | cytosol | 1.2.1.10 | apv:Apar_0629 | -
Phenylglyoxylate:Nad+ Oxidoreductase (Coa Benzoylating) | Benzoylformate + NAD + CoA <-> Benzoyl-CoA + NADH + CO2 | cytosol | 1.2.1.58 | magn:WV31_20650 | -